One subsystem of Path2Models BMID000000141234, a genome-scale metabolic model of Thermoanaerobacter tengcongensis (strain DSM 15242 / JCM 11007 / NBRC 100824 / MB4): 26 reactions and 29 genes.
The model assigns no subsystems; reactions are grouped by the KEGG pathway of their KEGG reaction, so a group may be only a fragment of its pathway. Arrows are two-way because the pipeline did not curate directions.

1. ATP:L-aspartate 4-phosphotransferase, EC 2.7.2.4
   ATP + L-aspartate(1-) <=> 4-phosphonato-L-aspartic acid(2-) + ADP  (intracellular)
   Genes: TTE1382 or MetaCyc_GJEB_2500_MONOMER

2. L-Aspartate-4-semialdehyde:NADP+ oxidoreductase (phosphorylating), EC 1.2.1.11
   H(+) + 4-phosphonato-L-aspartic acid(2-) + NADPH <=> L-aspartate 4-semialdehyde + NADP(+) + phosphate  (intracellular)
   Genes: TTE0833

3. L-Homoserine:NAD+ oxidoreductase, EC 1.1.1.3
   H(+) + NADH(2-) + L-aspartate 4-semialdehyde <=> L-homoserine zwitterion + NAD(+)  (intracellular)
   Genes: TTE2152 or TTE2620

4. ATP:L-homoserine O-phosphotransferase, EC 2.7.1.39
   H(+) + O-phosphonato-L-homoserine(2-) + ADP <=> ATP + L-homoserine zwitterion  (intracellular)
   Genes: TTE2618

5. L-homoserine:NADP+ oxidoreductase, EC 1.1.1.3
   H(+) + L-aspartate 4-semialdehyde + NADPH <=> L-homoserine zwitterion + NADP(+)  (intracellular)
   Genes: TTE2152 or TTE2620

6. D-Glycerate:NADP+ 2-oxidoreductase, EC 1.1.1.79, 1.1.1.81, 1.1.1.92
   H(+) + 3-hydroxypyruvate + NADPH <=> D-glycerate + NADP(+)  (intracellular)
   Genes: TTE1946

7. ATP:(R)-glycerate 3-phosphotransferase, EC 2.7.1.31
   H(+) + 3-phospho-D-glycerate + ADP <=> D-glycerate + ATP  (intracellular)
   Genes: TTE2616

8. D-Glycerate:NAD+ 2-oxidoreductase, EC 1.1.1.26, 1.1.1.29, 1.1.1.79, 1.1.1.81
   H(+) + NADH(2-) + 3-hydroxypyruvate <=> D-glycerate + NAD(+)  (intracellular)
   Genes: TTE1946

9. 3-Phospho-D-glycerate:NAD+ 2-oxidoreductase, EC 1.1.1.95
   H(+) + NADH(2-) + 3-phospho-hydroxypyruvate <=> 3-phospho-D-glycerate + NAD(+)  (intracellular)
   Genes: TTE2613

10. 2-Phospho-D-glycerate 2,3-phosphomutase, EC 5.4.2.1, 5.4.2.4
   3-phospho-D-glycerate <=> 2-phospho-D-glycerate  (intracellular)
   Genes: TTE1346 or TTE2487

11. L-threonine:NAD+ oxidoreductase, EC 1.1.1.103
   2 H(+) + NADH(2-) + L-2-amino-3-oxobutanoate <=> L-threonine zwitterion + NAD(+)  (intracellular)
   Genes: TTE2405 or MetaCyc_GJEB_4337_MONOMER

12. dihydrolipoylprotein:NAD+ oxidoreductase, EC 1.8.1.4
   H(+) + NADH(2-) + lipoylprotein <=> dihydrolipoylprotein + NAD(+)  (intracellular)
   Genes: TTE0088 or TTE1674

13. S-aminomethyldihydrolipoylprotein:(6S)-tetrahydrofolate aminomethyltransferase (ammonia-forming), EC 2.1.2.10
   NH4(+) + dihydrolipoylprotein + (6R)-5,10-methylenetetrahydrofolate <=> (6S)-5,6,7,8-tetrahydrofolate + S(8)-aminomethyldihydrolipoylprotein  (intracellular)
   Genes: TTE0296 or TTE2130

14. glycine:lipoylprotein oxidoreductase (decarboxylating and acceptor-aminomethylating), EC 1.4.4.2
   CO(2) + S(8)-aminomethyldihydrolipoylprotein <=> glycine + lipoylprotein  (intracellular)
   Genes: TTE0293 or TTE0294

15. L-Allothreonine acetaldehyde-lyase, EC 4.1.2.48, 4.1.2.49, 4.1.2.5
   glycine + acetaldehyde <=> L-allothreonine zwitterion  (intracellular)
   Genes: TTE0267

16. 5,10-Methylenetetrahydrofolate:glycine hydroxymethyltransferase, EC 2.1.2.1
   (6R)-5,10-methylenetetrahydrofolate + H2O + glycine <=> L-serine + (6S)-5,6,7,8-tetrahydrofolate  (intracellular)
   Genes: TTE2130 or TTE0296

17. L-serine ammonia-lyase, EC 4.2.1.13, 4.3.1.15, 4.3.1.17, 4.3.1.19
   NH4(+) + pyruvate <=> L-serine  (intracellular)
   Genes: TTE1008 or TTE1009 or MetaCyc_GJEB_1844_MONOMER

18. L-serine hydro-lyase [adding 1-C-(indol-3-yl)glycerol 3-phosphate; L-tryptophan and glyceraldehyde-3-phosphate-forming], EC 4.2.1.20
   H2O + D-glyceraldehyde 3-phosphate + L-tryptophan zwitterion <=> L-serine + (1S,2R)-1-C-(indol-3-yl)glycerol 3-phosphate(2-)  (intracellular)
   Genes: TTE1577 or TTE1578

19. L-Serine:glyoxylate aminotransferase, EC 2.6.1.45
   L-serine + glyoxylate <=> glycine + 3-hydroxypyruvate  (intracellular)
   Genes: TTE2130

20. L-threonine acetaldehyde-lyase (glycine-forming), EC 4.1.2.48, 4.1.2.5
   glycine + acetaldehyde <=> L-threonine zwitterion  (intracellular)
   Genes: TTE0267

21. O-phospho-L-homoserine phosphate-lyase (adding water;L-threonine-forming), EC 4.2.3.1, 4.2.99.2
   O-phosphonato-L-homoserine(2-) + H2O <=> L-threonine zwitterion + phosphate  (intracellular)
   Genes: TTE2619

22. Acetyl-CoA:glycine C-acetyltransferase, EC 2.3.1.29, 2.3.1.37
   H(+) + CoA + L-2-amino-3-oxobutanoate <=> acetyl-CoA(4-) + glycine  (intracellular)
   Genes: TTE2406

23. O-phospho-L-serine phosphohydrolase, EC 3.1.3.2, 3.1.3.26, 3.1.3.3, 3.1.3.8
   H2O + O-phospho-L-serine <=> L-serine + phosphate  (intracellular)
   Genes: MetaCyc_GJEB_4414_MONOMER

24. Trimethylaminoacetate:L-homosysteine S-methyltransferase, EC 2.1.1.5
   homocysteine zwitterion + betaine <=> N,N-dimethylglycine zwitterion + L-methionine zwitterion  (intracellular)
   Genes: TTE1803

25. 3-Phosphoserine:2-oxoglutarate aminotransferase, EC 2.6.1.52
   2-oxoglutarate + O-phospho-L-serine <=> 3-phospho-hydroxypyruvate + L-glutamate  (intracellular)

26. aminoacetone:oxygen oxidoreductase(deaminating), EC 1.4.3.21, 1.4.3.4
   NH4(+) + hydrogen peroxide + methylglyoxal <=> ammonioacetone + H2O + dioxygen  (intracellular)

Subsystem: Glycine, serine and threonine metabolism